Pathway: Pentose and glucuronate interconversions - Pandoraea sp. XY-2
KEGG pathway pand00040
Organism: Pandoraea sp. XY-2 (Prokaryotes > Bacteria > Betaproteobacteria > Pandoraea)
Derived from the reference map by orthology, which does not show that the pathway is active here.
Class: Metabolism > Carbohydrate metabolism

## Reactions
  UDP-glucose <=> UDP-glucuronate. UDP-glucose + H2O + 2 NAD+ <=> UDP-glucuronate + 2 NADH + 2 H+ (R00286, EC 1.1.1.22). Catalysed by UDPglucose 6-dehydrogenase: DRB87_05740.
  D-Glucose 1-phosphate => UDP-glucose. UTP + D-Glucose 1-phosphate <=> Diphosphate + UDP-glucose (R00289, EC 2.7.7.9). Catalysed by UTP--glucose-1-phosphate uridylyltransferase: galU (DRB87_14940).
  2,5-Dioxopentanoate => 2-Oxoglutarate. 2,5-Dioxopentanoate + NADP+ + H2O <=> 2-Oxoglutarate + NADPH + H+ (R00264, EC 1.2.1.26). Catalysed by 2,5-dioxopentanoate dehydrogenase: DRB87_18510.
  D-Ribulose 5-phosphate <=> D-Xylulose 5-phosphate (R01529, EC 5.1.3.1). Catalysed by ribulose-phosphate 3-epimerase: DRB87_20270.
